One subsystem of AGORA2 Haemophilus parahaemolyticus G321, a genome-scale metabolic model of Haemophilus parahaemolyticus G321, version 2.01: 13 reactions and 12 genes.
Reactions are grouped by the subsystem they have in other AGORA2 strains.

1. aspartate kinase, irreversible
   L-aspartate + ATP -> 4-Phospho-L-aspartate + ADP  (cytoplasm)
   Genes: BN1185_RS05810 or BN1185_RS00335

2. aspartate-semialdehyde dehydrogenase, EC 1.2.1.11
   L-Aspartate 4-semialdehyde + NADP+ + phosphate <-> 4-Phospho-L-aspartate + H+ + NADPH  (cytoplasm)
   Genes: BN1185_RS02470 or BN1185_RS09600
   MetaNetX MNXR832

3. glycine-cleavage complex, EC 1.8.1.4
   Dihydrolipolprotein + NAD+ -> H+ + Lipoylprotein + NADH  (cytoplasm)
   Genes: BN1185_RS00200
   MetaNetX MNXR2572

4. glycerate dehydrogenase, EC 1.1.1.29
   H+ + 3-hydroxypyruvate + NADH <-> D-glycerate + NAD+  (cytoplasm)
   Genes: BN1185_RS03195
   MetaNetX MNXR2769

5. Glycerate dehydrogenase (NADP), EC 1.1.1.79, 1.1.1.81
   H+ + 3-hydroxypyruvate + NADPH <-> D-glycerate + NADP+  (cytoplasm)
   Genes: BN1185_RS03195
   MetaNetX MNXR3016

6. homoserine dehydrogenase (NADH), EC 1.1.1.3
   L-homoserine + NAD+ <-> L-Aspartate 4-semialdehyde + H+ + NADH  (cytoplasm)
   Genes: BN1185_RS05810
   MetaNetX MNXR3044

7. homoserine dehydrogenase (NADPH), EC 1.1.1.3
   L-homoserine + NADP+ <-> L-Aspartate 4-semialdehyde + H+ + NADPH  (cytoplasm)
   Genes: BN1185_RS05810
   MetaNetX MNXR3045

8. homoserine kinase, EC 2.7.1.39
   ATP + L-homoserine -> ADP + H+ + O-phosphonato-L-homoserine(2-)  (cytoplasm)
   Genes: BN1185_RS05805
   Rhea 13988; KEGG R01771; MetaNetX MNXR100737

9. Threonine Synthase, EC 4.2.3.1
   H2O + O-phosphonato-L-homoserine(2-) -> phosphate + L-threonine  (cytoplasm)
   Genes: BN1185_RS09120
   KEGG R01466; MetaNetX MNXR104846

10. 3-Phospho-D-glycerateNAD+ 2-oxidoreductase, EC 1.1.1.95
   3-Phospho-D-glycerate + NAD+ <-> 3-phosphonatooxypyruvate(3-) + H+ + NADH  (cytoplasm)
   Genes: BN1185_RS06595
   MetaNetX MNXR4184

11. Phosphoserine Transaminase, EC 2.6.1.52
   3-phosphonatooxypyruvate(3-) + L-glutamate -> 2-Oxoglutarate + O-Phospho-L-serine  (cytoplasm)
   Genes: BN1185_RS06125
   Rhea 14332; KEGG R04173; MetaNetX MNXR103225

12. Phosphoserine Phosphatase (L-Serine), EC 3.1.3.3
   H2O + O-Phospho-L-serine -> phosphate + L-serine  (cytoplasm)
   Genes: BN1185_RS05660
   Rhea 21211; KEGG R00582; MetaNetX MNXR103260

13. Glycine Hydroxymethyltransferase, Reversible, EC 2.1.2.1
   L-serine + 5,6,7,8-Tetrahydrofolate <-> Glycine + H2O + 5,10-Methylenetetrahydrofolate  (cytoplasm)
   Genes: BN1185_RS05585
   Rhea 15484; KEGG R00945; MetaNetX MNXR100142

Subsystem: Glycine, serine, alanine, and threonine metabolism